One subsystem of Bacteroides_SEED_model (alejandrocs98/masters-thesis), a genome-scale metabolic model of an organism or community that the file does not name: 15 reactions and 16 genes.
The model file names no subsystems; reactions are grouped by the subsystem or pathway that their identifiers have in BiGG, VMH, KEGG or MetaCyc, so a group may be only a fragment of its pathway.

1. acetyl CoA L serine O acetyltransferase, EC 2.3.1.30
   Acetyl-CoA + L-Serine -> CoA + O-Acetyl-L-serine  (cytosol_0)
   Genes: BcWH2_00818

2. O3 acetyl L serine hydrogen sulfide 2 amino 2 carboxyethyltransferase, EC 2.5.1.47, 2.5.1.65
   H2S + O-Acetyl-L-serine -> Acetate + L-Cysteine  (cytosol_0)
   Genes: BcWH2_00819 or BcWH2_05256

3. L Cysteine hydrogen sulfide lyase deaminating pyruvate forming, EC 4.1.99.1, 4.4.1.1, 4.4.1.28
   H2O + L-Cysteine -> NH3 + Pyruvate + H+ + H2S  (cytosol_0)
   Genes: BcWH2_01959 or BcWH2_01459

4. 3-Mercaptopyruvate:cyanide sulfurtransferase, EC 2.8.1.2
   Sulfite + Mercaptopyruvate <-> Pyruvate + H2S2O3  (cytosol_0)
   Genes: BcWH2_05267

5. 3-sulfolactate bisulfite-lyase, EC 4.4.1.24
   3-Sulfolactate <-> Pyruvate + Sulfite  (cytosol_0)
   Genes: BcWH2_02590

6. O acetyl L homoserine acetate lyase L homocysteine forming
   H2S2O3 + O-Acetyl-L-homoserine + trdrd -> Acetate + H+ + Sulfite + Homocysteine + trdox  (cytosol_0)
   Genes: BcWH2_03699 or BcWH2_03921

7. S-Adenosyl-L-methionine:L-homocysteine S-methyltransferase, EC 2.1.1.10
   S-Adenosyl-L-methionine + Homocysteine -> S-Adenosyl-homocysteine + L-Methionine + H+  (cytosol_0)
   Genes: BcWH2_01443

8. S-Adenosyl-L-homocysteine homocysteinylribohydrolase, EC 3.2.2.9
   H2O + S-Adenosyl-homocysteine <-> Adenine + S-Ribosylhomocysteine  (cytosol_0)
   Genes: BcWH2_04302 and BcWH2_04302

9. Methylthioadenosine methylthioribohydrolase, EC 3.2.2.16, 3.2.2.9
   H2O + 5-Methylthioadenosine <-> Adenine + 5-Methylthio-D-ribose  (cytosol_0)
   Genes: BcWH2_04302 and BcWH2_04302

10. S-Adenosyl-L-homocysteine hydrolase, EC 3.3.1.1
   H2O + S-Adenosyl-homocysteine <-> Homocysteine + Adenosine  (cytosol_0)
   Genes: BcWH2_01043

11. 5-Methyltetrahydrofolate:L-homocysteine S-methyltransferase, EC 2.1.1.13
   Homocysteine + 5-Methyltetrahydrofolate <-> L-Methionine + Tetrahydrofolate  (cytosol_0)
   Genes: BcWH2_04047 or BcWH2_03945

12. ATP L methionine S adenosyltransferase, EC 2.5.1.6
   H2O + ATP + L-Methionine -> Phosphate + PPi + S-Adenosyl-L-methionine + H+  (cytosol_0)
   Genes: BcWH2_00761

13. O4 succinyl L homoserine hydrogen sulfide S 3 amino 3 carboxypropyltransferase, EC 2.5.1.-, 2.5.1.48
   H2S + O-Succinyl-L-homoserine -> Succinate + Homocysteine  (cytosol_0)
   Genes: BcWH2_03921 or BcWH2_03699

14. O acetyl L homoserine hydrogen sulfide S 3 amino 3 carboxypropyltransferase, EC 2.5.1.49, 4.2.99.10
   H2S + O-Acetyl-L-homoserine -> Acetate + Homocysteine  (cytosol_0)
   Genes: BcWH2_03699 or BcWH2_03921

15. Succinyl-CoA:L-homoserine O-succinyltransferase, EC 2.3.1.46
   Succinyl-CoA + L-Homoserine -> CoA + O-Succinyl-L-homoserine  (cytosol_0)
   Genes: BcWH2_02465

Subsystem: Cysteine and methionine metabolism